# Amino sugar and nucleotide sugar metabolism - Escherichia coli O145:H28 RM13516 (EHEC)
KEGG pathway ecoh00520
Organism: Escherichia coli O145:H28 RM13516 (EHEC) (Prokaryotes > Bacteria > Enterobacteria > Escherichia)
The steps and any description are KEGG's general ones. This genome's genes are matched to them by orthology.
Class: Metabolism > Glycan biosynthesis and metabolism

[UDP-MurNAc biosynthesis, Fru-6P => UDP-MurNAc (module M00995, complete in this genome)]
1) D-Fructose 6-phosphate => D-Glucosamine 6-phosphate. L-Glutamine + D-Fructose 6-phosphate <=> L-Glutamate + D-Glucosamine 6-phosphate (R00768, EC 2.6.1.16). Catalysed by glutamine---fructose-6-phosphate transaminase (isomerizing): glmS (ECRM13516_4575).
2) D-Glucosamine 6-phosphate <=> alpha-D-Glucosamine 1-phosphate. alpha-D-Glucosamine 1-phosphate <=> D-Glucosamine 6-phosphate (R02060, EC 5.4.2.10). Catalysed by phosphoglucosamine mutase: glmM (ECRM13516_3939).
3) alpha-D-Glucosamine 1-phosphate => N-Acetyl-alpha-D-glucosamine 1-phosphate. Acetyl-CoA + alpha-D-Glucosamine 1-phosphate <=> CoA + N-Acetyl-alpha-D-glucosamine 1-phosphate (R05332, EC 2.3.1.157). Catalysed by bifunctional UDP-N-acetylglucosamine pyrophosphorylase / glucosamine-1-phosphate N-acetyltransferase: glmU (ECRM13516_4576).
4) N-Acetyl-alpha-D-glucosamine 1-phosphate => UDP-N-acetyl-alpha-D-glucosamine. UTP + N-Acetyl-alpha-D-glucosamine 1-phosphate <=> Diphosphate + UDP-N-acetyl-alpha-D-glucosamine (R00416, EC 2.7.7.23). Catalysed by bifunctional UDP-N-acetylglucosamine pyrophosphorylase / glucosamine-1-phosphate N-acetyltransferase: glmU.
5) UDP-N-acetyl-alpha-D-glucosamine => UDP-N-acetyl-3-(1-carboxyvinyl)-D-glucosamine. Phosphoenolpyruvate + UDP-N-acetyl-alpha-D-glucosamine <=> UDP-N-acetyl-3-(1-carboxyvinyl)-D-glucosamine + Orthophosphate (R00660, EC 2.5.1.7). Catalysed by UDP-N-acetylglucosamine 1-carboxyvinyltransferase: murA (ECRM13516_3952).
6) UDP-N-acetyl-3-(1-carboxyvinyl)-D-glucosamine => UDP-N-acetylmuramate. UDP-N-acetylmuramate + NAD+ <=> UDP-N-acetyl-3-(1-carboxyvinyl)-D-glucosamine + NADH + H+ (R03191, EC 1.3.1.98). Catalysed by UDP-N-acetylmuramate dehydrogenase: murB (ECRM13516_4828). Alternatively: UDP-N-acetylmuramate + NADP+ <=> UDP-N-acetyl-3-(1-carboxyvinyl)-D-glucosamine + NADPH + H+ (R03192, EC 1.3.1.98). Catalysed by UDP-N-acetylmuramate dehydrogenase: murB.

[UDP-Glc biosynthesis, Glc => UDP-Glc (module M00549, complete in this genome)]
1) alpha-D-Glucose => alpha-D-Glucose 6-phosphate. ATP + alpha-D-Glucose <=> ADP + alpha-D-Glucose 6-phosphate (R01786, EC 2.7.1.2). Catalysed by glucokinase: glk (ECRM13516_3075).
2) alpha-D-Glucose 6-phosphate <=> D-Glucose 1-phosphate. D-Glucose 1-phosphate <=> alpha-D-Glucose 6-phosphate (R00959, EC 5.4.2.2). Catalysed by phosphoglucomutase: pgm (ECRM13516_0658).
3) D-Glucose 1-phosphate <=> UDP-glucose. UTP + D-Glucose 1-phosphate <=> Diphosphate + UDP-glucose (R00289, EC 2.7.7.9). Catalysed by UTP--glucose-1-phosphate uridylyltransferase: galU (ECRM13516_1563), galF (ECRM13516_2631).

[GDP-Man biosynthesis, Fru-6P => GDP-Man (module M01000, complete in this genome)]
1) D-Fructose 6-phosphate <=> D-Mannose 6-phosphate. D-Mannose 6-phosphate <=> D-Fructose 6-phosphate (R00772, EC 5.3.1.8). Catalysed by mannose-6-phosphate isomerase: manA (ECRM13516_2007).
2) D-Mannose 6-phosphate <=> D-Mannose 1-phosphate (R01818, EC 5.4.2.8). Catalysed by phosphomannomutase: cpsG (ECRM13516_2639).
3) D-Mannose 1-phosphate <=> GDP-mannose. GTP + D-Mannose 1-phosphate <=> Diphosphate + GDP-mannose (R00885, EC 2.7.7.13). Catalysed by mannose-1-phosphate guanylyltransferase: cpsB (ECRM13516_2640).

[UDP-Gal biosynthesis, Gal => UDP-Gal (module M00554, complete in this genome)]
1) alpha-D-Galactose => alpha-D-Galactose 1-phosphate. ATP + alpha-D-Galactose <=> ADP + alpha-D-Galactose 1-phosphate (R01092, EC 2.7.1.6). Catalysed by galactokinase: galK (ECRM13516_0728).
2) alpha-D-Galactose 1-phosphate <=> UDP-alpha-D-galactose. UDP-glucose + alpha-D-Galactose 1-phosphate <=> D-Glucose 1-phosphate + UDP-alpha-D-galactose (R00955, EC 2.7.7.12). Catalysed by UDPglucose--hexose-1-phosphate uridylyltransferase: galT (ECRM13516_0729).

[Further reactions]
  1,6-Anhydro-N-acetyl-beta-muramate => N-Acetylmuramic acid 6-phosphate. ATP + 1,6-Anhydro-N-acetyl-beta-muramate + H2O <=> ADP + N-Acetylmuramic acid 6-phosphate (R12755, EC 2.7.1.170). Catalysed by anhydro-N-acetylmuramic acid kinase: anmK (ECRM13516_2035).
  UDP-glucose => UDP-glucuronate. UDP-glucose + H2O + 2 NAD+ <=> UDP-glucuronate + 2 NADH + 2 H+ (R00286, EC 1.1.1.22). Catalysed by UDPglucose 6-dehydrogenase: ugd (ECRM13516_2617).
  N-Acetyl-D-glucosamine => N-Acetyl-D-glucosamine 6-phosphate. ATP + N-Acetyl-D-glucosamine <=> ADP + N-Acetyl-D-glucosamine 6-phosphate (R01201, EC 2.7.1.59). Catalysed by N-acetylglucosamine kinase: ECRM13516_1369.
  UDP-glucose <=> UDP-alpha-D-galactose (R00291, EC 5.1.3.2). Catalysed by UDP-glucose 4-epimerase: galE (ECRM13516_0730).
  D-Glucosamine 6-phosphate => D-Fructose 6-phosphate. D-Glucosamine 6-phosphate + H2O <=> D-Fructose 6-phosphate + Ammonia (R00765, EC 3.5.99.6). Catalysed by glucosamine-6-phosphate deaminase: nagB (ECRM13516_0645).
  UDP-N-acetyl-alpha-D-glucosamine <=> UDP-N-acetyl-D-mannosamine (R00420, EC 5.1.3.14). Catalysed by UDP-N-acetylglucosamine 2-epimerase (non-hydrolysing): wecB (ECRM13516_4631).
  N-Acetyl-D-mannosamine => N-Acetyl-D-mannosamine 6-phosphate. ATP + N-Acetyl-D-mannosamine <=> ADP + N-Acetyl-D-mannosamine 6-phosphate (R02705, EC 2.7.1.60). Catalysed by N-acylmannosamine kinase: yhcI (ECRM13516_3979).
  N-Acetyl-D-mannosamine 6-phosphate <=> N-Acetyl-D-glucosamine 6-phosphate. N-Acetyl-D-glucosamine 6-phosphate <=> N-Acetyl-D-mannosamine 6-phosphate (R02087, EC 5.1.3.9). Catalysed by N-acylglucosamine-6-phosphate 2-epimerase: yhcJ (ECRM13516_3980).
  N-Acetyl-D-glucosamine 6-phosphate => D-Glucosamine 6-phosphate. N-Acetyl-D-glucosamine 6-phosphate + H2O <=> D-Glucosamine 6-phosphate + Acetate (R02059, EC 3.5.1.25). Catalysed by N-acetylglucosamine-6-phosphate deacetylase: nagA (ECRM13516_0644).
  N-Acetyl-D-glucosamine => N-Acetyl-D-glucosamine 6-phosphate. Protein N(pi)-phospho-L-histidine + N-Acetyl-D-glucosamine <=> Protein histidine + N-Acetyl-D-glucosamine 6-phosphate (R05199, EC 2.7.1.193). Catalysed by sugar PTS system EIIA component: crr (ECRM13516_3104); N-acetylglucosamine PTS system EIICBA or EIICB component: nagE (ECRM13516_0647).
  Chitobiose => N-Acetyl-D-glucosamine. Chitobiose + H2O <=> 2 N-Acetyl-D-glucosamine (R00022, EC 3.2.1.52). Catalysed by beta-N-acetylhexosaminidase: ycfO (ECRM13516_1357).
  N-Acetylmuramic acid 6-phosphate <=> N-Acetyl-D-glucosamine 6-phosphate. (R)-Lactate + N-Acetyl-D-glucosamine 6-phosphate <=> N-Acetylmuramic acid 6-phosphate + H2O (R08555, EC 4.2.1.126). Catalysed by N-acetylmuramic acid 6-phosphate etherase: murQ (ECRM13516_3114).
  N-Acetylmuramate => N-Acetylmuramic acid 6-phosphate. N-Acetylmuramate + Protein N(pi)-phospho-L-histidine <=> N-Acetylmuramic acid 6-phosphate + Protein histidine (R08559, EC 2.7.1.192). Catalysed by sugar PTS system EIIA component: crr; N-acetylmuramic acid PTS system EIICB component: murP (ECRM13516_3115).
  alpha-D-Glucose 6-phosphate <=> beta-D-Fructose 6-phosphate (R02740, EC 5.3.1.9). Catalysed by glucose-6-phosphate isomerase: pgi (ECRM13516_4895).
  alpha-D-Glucose 6-phosphate <=> D-Fructose 6-phosphate (R13199, EC 5.3.1.9). Catalysed by glucose-6-phosphate isomerase: pgi.
  D-Glucose 1-phosphate <=> ADP-glucose. ATP + D-Glucose 1-phosphate <=> Diphosphate + ADP-glucose (R00948, EC 2.7.7.27). Catalysed by glucose-1-phosphate adenylyltransferase: glgC (ECRM13516_4179).
  D-Glucose 1-phosphate => dTDP-glucose. dTTP + D-Glucose 1-phosphate <=> Diphosphate + dTDP-glucose (R02328, EC 2.7.7.24). Catalysed by glucose-1-phosphate thymidylyltransferase: rffH (ECRM13516_4634).
  D-Mannose => D-Mannose 6-phosphate. Protein N(pi)-phospho-L-histidine + D-Mannose <=> Protein histidine + D-Mannose 6-phosphate (R02630, EC 2.7.1.191). Catalysed by mannose PTS system EIIAB component: manX (ECRM13516_2224); mannose PTS system EIIC component: manY (ECRM13516_2225); mannose PTS system EIID component: manZ (ECRM13516_2226).
  D-Fructose => D-Fructose 6-phosphate. ATP + D-Fructose <=> ADP + D-Fructose 6-phosphate (R00760, EC 2.7.1.4). Catalysed by fructokinase: yajF (ECRM13516_0373).
  D-Glucose => alpha-D-Glucose 6-phosphate. Protein N(pi)-phospho-L-histidine + D-Glucose <=> Protein histidine + alpha-D-Glucose 6-phosphate (R02738, EC 2.7.1.199). Catalysed by sugar PTS system EIIA component: crr; glucose PTS system EIICB or EIICBA component: ptsG (ECRM13516_1350); maltose/glucose PTS system EIICB component: malX (ECRM13516_2015), ECRM13516_3905.
  N-Acetyl-D-galactosamine => N-Acetyl-D-galactosamine 6-phosphate. N-Acetyl-D-galactosamine + Protein N(pi)-phospho-L-histidine <=> N-Acetyl-D-galactosamine 6-phosphate + Protein histidine (R08366, EC 2.7.1.-). Catalysed by N-acetylgalactosamine PTS system EIIA component: ECRM13516_3901; N-acetylgalactosamine PTS system EIIB component: agaV (ECRM13516_3898); N-acetylgalactosamine PTS system EIIC component: ECRM13516_3899; N-acetylgalactosamine PTS system EIID component: ECRM13516_3900.
  N-Acetyl-D-galactosamine 6-phosphate => D-Galactosamine 6-phosphate. N-Acetyl-D-galactosamine 6-phosphate + H2O <=> D-Galactosamine 6-phosphate + Acetate (R05168, EC 3.5.1.-). Catalysed by N-acetylgalactosamine-6-phosphate deacetylase: ECRM13516_3902.
  D-Galactosamine => D-Galactosamine 6-phosphate. D-Galactosamine + Protein N(pi)-phospho-L-histidine <=> D-Galactosamine 6-phosphate + Protein histidine (R08367, EC 2.7.1.-). Catalysed by N-acetylgalactosamine PTS system EIIA component: ECRM13516_3901.

[Compounds on the reference map, across all species]
UDP-glucose; D-Glucose; UDP-N-acetyl-alpha-D-glucosamine; UDP-alpha-D-galactose; D-Fructose 6-phosphate; D-Fructose; GDP-mannose; D-Glucose 1-phosphate; N-Acetyl-D-glucosamine; D-Mannose; UDP-glucuronate; D-Xylose; UDP-D-xylose; D-Glucuronate; UDP-N-acetyl-D-galactosamine; D-Arabinose; L-Arabinose; alpha-D-Glucose; D-Mannose 6-phosphate; GDP-L-fucose; D-Glucosamine; D-Galacturonate; D-Glucosamine 6-phosphate; N-Acetyl-D-glucosamine 6-phosphate; GDP-glucose; alpha-D-Galactose 1-phosphate; Chitin; ADP-glucose; CDP-glucose; UDP-D-galacturonate; D-Mannose 1-phosphate; N-Acetyl-D-mannosamine; alpha-D-Glucose 6-phosphate; Pectin; Chitosan; dTDP-glucose; UDP-L-arabinose; GDP-D-mannuronate; alpha-D-Galactose; L-Fucose; UDP-N-acetylmuramate; N-Acetyl-D-galactosamine; UDP-N-acetyl-D-mannosamine; UDP-apiose; Chitobiose; D-Galactosamine; GDP-L-galactose; 1,4-beta-D-Xylan; Arabinan; N-Acetylmuramate; L-Fucose 1-phosphate; UDP-alpha-D-galactofuranose; alpha-D-Xylose 1-phosphate; beta-L-Arabinose 1-phosphate; 1-Phospho-alpha-D-galacturonate; N-Acetyl-D-mannosamine 6-phosphate; N-Acetyl-alpha-D-glucosamine 1-phosphate; UDP-N-acetyl-3-(1-carboxyvinyl)-D-glucosamine; D-Glucuronate 1-phosphate; D-Glucosaminide; alpha-D-Glucosamine 1-phosphate; N-Acetyl-D-galactosamine 6-phosphate; D-Galactosamine 6-phosphate; UDP-6-sulfoquinovose; GDP-L-gulose; alpha-D-Arabinopyranose 1-phosphate; N-Acetylmuramic acid 6-phosphate; GDP-D-arabinopyranose; N-Acetyl-alpha-D-galactosamine 1-phosphate; UDP-L-arabinofuranose; 1,6-Anhydro-N-acetyl-beta-muramate; N-Acetylmuramic acid alpha-1-phosphate; alpha-D-Galactosamine 1-phosphate

[Modules complete in this genome]
  UDP-Glc biosynthesis, Glc => UDP-Glc (M00549)
  UDP-Gal biosynthesis, Gal => UDP-Gal (M00554)
  UDP-GlcNAc biosynthesis, prokaryotes, Fru-6P => UDP-GlcNAc (M00909)
  UDP-MurNAc biosynthesis, Fru-6P => UDP-MurNAc (M00995)
  GDP-Man biosynthesis, Fru-6P => GDP-Man (M01000)

[Related pathways]
  Glycolysis / Gluconeogenesis; Pentose and glucuronate interconversions; Fructose and mannose metabolism; Galactose metabolism; Ascorbate and aldarate metabolism; Starch and sucrose metabolism; Streptomycin biosynthesis; Polyketide sugar unit biosynthesis; Acarbose and validamycin biosynthesis; Lipopolysaccharide biosynthesis; Biosynthesis of various nucleotide sugars; Peptidoglycan biosynthesis
